One subsystem of Path2Models BMID000000141060, a genome-scale metabolic model of Burkholderia pseudomallei (strain 668): 18 reactions and 17 genes.
The model assigns no subsystems; reactions are grouped by the KEGG pathway of their KEGG reaction, so a group may be only a fragment of its pathway. Arrows are two-way because the pipeline did not curate directions.

1. Pyridoxamine-5'-phosphate:oxygen oxidoreductase (deaminating), EC 1.4.3.5
   H2O + pyridoxamine 5'-phosphate(1-) + dioxygen <=> NH4(+) + pyridoxal 5'-phosphate + hydrogen peroxide  (intracellular)
   Genes: BURPS668_0901 or MetaCyc_GJ9C_6732_MONOMER or MetaCyc_GJ9C_6733_MONOMER or MetaCyc_GJ9C_3821_MONOMER or MetaCyc_GJ9C_900_MONOMER

2. Pyridoxamine:oxygen oxidoreductase (deaminating), EC 1.4.3.5
   H2O + dioxygen + pyridoxaminium(1+) <=> NH4(+) + hydrogen peroxide + pyridoxal  (intracellular)
   Genes: BURPS668_0901

3. ATP:pyridoxal 5'-phosphotransferase, EC 2.7.1.35
   H(+) + pyridoxal 5'-phosphate + ADP <=> ATP + pyridoxal  (intracellular)
   Genes: BURPS668_2743 or MetaCyc_GJ9C_2737_MONOMER

4. Pyridoxine:oxygen oxidoreductase (deaminating), EC 1.1.3.12, 1.4.3.5
   dioxygen + pyridoxine <=> hydrogen peroxide + pyridoxal  (intracellular)
   Genes: BURPS668_0901

5. Pyridoxine:NADP+ 4-oxidoreductase, EC 1.1.1.65
   H(+) + pyridoxal + NADPH <=> pyridoxine + NADP(+)  (intracellular)
   Genes: BURPS668_0901

6. ATP:pyridoxine 5'-phosphotransferase, EC 2.7.1.-, 2.7.1.35
   H(+) + pyridoxine 5'-phosphate(2-) + ADP <=> ATP + pyridoxine  (intracellular)
   Genes: BURPS668_2743

7. pyridoxine-5'-phosphate phosphohydrolase, EC 3.1.3.74
   H2O + pyridoxine 5'-phosphate(2-) <=> pyridoxine + phosphate  (intracellular)
   Genes: BURPS668_2743

8. pyridoxal-5'-phosphate phosphohydrolase, EC 3.1.3.74
   pyridoxal + phosphate <=> pyridoxal 5'-phosphate + H2O  (intracellular)
   Genes: BURPS668_2743

9. Pyridoxine 5-phosphate:oxygen oxidoreductase, EC 1.4.3.5
   dioxygen + pyridoxine 5'-phosphate(2-) <=> pyridoxal 5'-phosphate + hydrogen peroxide  (intracellular)
   Genes: BURPS668_0901 or MetaCyc_GJ9C_6732_MONOMER or MetaCyc_GJ9C_6733_MONOMER or MetaCyc_GJ9C_3821_MONOMER or MetaCyc_GJ9C_900_MONOMER

10. ATP:pyridoxal 5'-phosphotransferase, EC 2.7.1.35
   H(+) + pyridoxamine 5'-phosphate(1-) + ADP <=> ATP + pyridoxaminium(1+)  (intracellular)
   Genes: BURPS668_2743 or MetaCyc_GJ9C_2737_MONOMER

11. pyridoxamine-5'-phosphate phosphohydrolase, EC 3.1.3.74
   H2O + pyridoxamine 5'-phosphate(1-) <=> pyridoxaminium(1+) + phosphate  (intracellular)
   Genes: BURPS668_2743

12. pyridoxine 5'-phosphate synthase, EC 2.6.99.2
   H(+) + 2 H2O + pyridoxine 5'-phosphate(2-) + phosphate <=> 3-ammonio-2-oxopropyl phosphate(1-) + 1-deoxy-D-xylulose 5-phosphate(2-)  (intracellular)
   Genes: BURPS668_2776 or MetaCyc_GJ9C_2770_MONOMER

13. R07406, EC 1.1.1.262
   2 H(+) + (2S)-2-amino-3-oxo-4-(phosphonatooxy)butanoate <=> 3-ammonio-2-oxopropyl phosphate(1-) + CO(2)  (intracellular)

14. O-Phospho-4-hydroxy-L-threonine phospho-lyase (adding water), EC 4.2.3.1
   H2O + 4-(phosphonooxy)-L-threonine <=> 4-hydroxy-L-threonine + phosphate  (intracellular)
   Genes: BURPS668_2231

15. NAD-dependent threonine 4-phosphate dehydrogenase, EC 1.1.1.262
   2 H(+) + NADH(2-) + (2S)-2-amino-3-oxo-4-(phosphonatooxy)butanoate <=> 4-(phosphonooxy)-L-threonine + NAD(+)  (intracellular)
   Genes: BURPS668_0694 or MetaCyc_GJ9C_693_MONOMER

16. 4-phospho-D-erythronate:NAD+ 2-oxidoreductase, EC 1.1.1.290
   H(+) + NADH(2-) + (R)-3-hydroxy-2-oxo-4-(phosphonatoooxy)butanoate <=> 4-O-phosphonato-D-erythronate(3-) + NAD(+)  (intracellular)

17. D-erythrose 4-phosphate:NAD+ oxidoreductase, EC 1.2.1.72
   H2O + D-erythrose 4-phosphate(2-) + NAD(+) <=> 2 H(+) + NADH(2-) + 4-O-phosphonato-D-erythronate(3-)  (intracellular)
   Genes: MetaCyc_GJ9C_3423_MONOMER

18. O-Phospho-4-hydroxy-L-threonine:2-oxoglutarate aminotransferase, EC 2.6.1.52
   2-oxoglutarate + 4-(phosphonooxy)-L-threonine <=> (R)-3-hydroxy-2-oxo-4-(phosphonatoooxy)butanoate + L-glutamate  (intracellular)
   Genes: BURPS668_2512 or BURPS668_2886 or MetaCyc_GJ9C_2506_MONOMER or MetaCyc_GJ9C_2880_MONOMER

Subsystem: Vitamin B6 metabolism